Synthesis and degradation of ketone bodies in Clostridium sp. CAG:508
Subsystem of 1262815.0 (lanl/friendlyNets), a genome-scale metabolic model of Clostridium sp. CAG:508. It holds 3 reactions.
The model file names no subsystems; reactions are grouped by the subsystem or pathway that their identifiers have in BiGG, VMH, KEGG or MetaCyc, so a group may be only a fragment of its pathway.

1. acetyl-CoA:acetoacetyl-CoA C-acetyltransferase (thioester-hydrolysing, carboxymethyl-forming), EC 2.3.3.10, 4.1.3.5
   H2O + Acetyl-CoA + Acetoacetyl-CoA => HMG-CoA + CoA + H+  (cytosol)

2. succinyl-CoA:acetoacetate CoA-transferase, EC 2.8.3.5
   Succinate + Acetoacetyl-CoA => Succinyl-CoA + Acetoacetate  (cytosol)

3. (S)-3-hydroxy-3-methylglutaryl-CoA acetoacetate-lyase (acetyl-CoA-forming), EC 4.1.3.4
   Acetyl-CoA + Acetoacetate => HMG-CoA  (cytosol)